Path2Models BMID000000142079: Isoquinoline alkaloid biosynthesis
Organism: Alistipes shahii WAL 8301
2 reactions and 1 gene.
The model assigns no subsystems; reactions are grouped by the KEGG pathway of their KEGG reaction, so a group may be only a fragment of its pathway. Arrows are two-way because the pipeline did not curate directions.

1. L-tyrosine:2-oxoglutarate aminotransferase (MNXR32524_i), EC 2.6.1.1, 2.6.1.5, 2.6.1.57, 2.6.1.9
   2-oxoglutarate + L-tyrosine zwitterion ⇌ 3-(4-hydroxyphenyl)pyruvate + L-glutamate  (intracellular)
   Genes: AL1_26810

2. L-Tyrosine:oxygen oxidoreductase (deaminating) (MNXR14134_i), EC 1.4.3.2
   H(+) + H2O + dioxygen + L-tyrosine zwitterion ⇌ H(+) + NH4(+) + 3-(4-hydroxyphenyl)pyruvate + hydrogen peroxide  (intracellular)
   Genes: AL1_26810